Path2Models BMID000000140821: Reactions with no subsystem (part 3 of 4)
Organism: Alkaliphilus oremlandii (strain OhILAs)
534 reactions and 347 genes.

282. MNXR49040_i, EC 2.8.1.6
   H(+) + biotin + 2 5'-deoxyadenosine + 2 L-methionine zwitterion + an unsulfurated sulfur acceptor ⇌ dethiobiotin(1-) + 2 S-adenosyl-L-methionine + S-sulfanyl-[acceptor]  (intracellular)
   Genes: MetaCyc_GHBG_1016_MONOMER

283. MNXR49618_i
   an L-cysteine desulfurase + S-sulfanyl-[acceptor] ⇌ an [L-cysteine desulfurase]-S-sulfanyl-L-cysteine + a sulfur acceptor  (intracellular)
   Genes: MetaCyc_GHBG_2979_MONOMER or MetaCyc_GHBG_420_MONOMER or MetaCyc_GHBG_1700_MONOMER

284. MNXR22265_i
   AMP + an L-cysteine desulfurase + a thiocarboxy-adenylated-[ThiS-Protein] ⇌ an [L-cysteine desulfurase]-S-sulfanyl-L-cysteine + a carboxy-adenylated-[ThiS sulfur-carrier protein]  (intracellular)

285. MNXR24160_i, EC 2.8.1.7
   L-cysteine zwitterion + an L-cysteine desulfurase ⇌ L-alanine zwitterion + an [L-cysteine desulfurase]-S-sulfanyl-L-cysteine  (intracellular)
   Genes: MetaCyc_GHBG_2979_MONOMER or MetaCyc_GHBG_420_MONOMER or MetaCyc_GHBG_1700_MONOMER

286. MNXR49832_i, EC 2.8.1.7
   L-cysteine zwitterion + a [ThiI sulfur-carrier protein]-L-cysteine ⇌ a [ThiI sulfur-carrier protein]-S-sulfanylcysteine + L-alanine zwitterion  (intracellular)
   Genes: MetaCyc_GHBG_2979_MONOMER or MetaCyc_GHBG_420_MONOMER or MetaCyc_GHBG_1700_MONOMER

287. MNXR24016_i
   a ThiI sulfur-carrier protein + AMP + a thiocarboxy-adenylated-[ThiS-Protein] ⇌ a [ThiI sulfur-carrier protein]-S-sulfanylcysteine + a carboxy-adenylated-[ThiS sulfur-carrier protein]  (intracellular)

288. MNXR62633_i, EC 2.8.1.7
   H(+) + L-cysteine zwitterion + a sulfur acceptor ⇌ L-alanine zwitterion + S-sulfanyl-[acceptor]  (intracellular)
   Genes: MetaCyc_GHBG_2979_MONOMER or MetaCyc_GHBG_420_MONOMER or MetaCyc_GHBG_1700_MONOMER

289. MNXR24116_i
   H(+) + S-adenosyl-L-homocysteine + a [protein]-N5-methyl-L-glutamine ⇌ S-adenosyl-L-methionine + a [protein]-L-glutamine  (intracellular)
   Genes: MetaCyc_GHBG_2694_MONOMER

290. MNXR61902_i, EC 3.5.1.44
   H2O + a [protein]-L-glutamine ⇌ NH4(+) + peptidyl-glutamate  (intracellular)
   Genes: MetaCyc_GHBG_1539_MONOMER

291. MNXR61903_i, EC 2.1.1.80
   S-adenosyl-L-methionine + peptidyl-glutamate ⇌ a protein-L-glutamate--O5-methyl-ester + S-adenosyl-L-homocysteine  (intracellular)
   Genes: MetaCyc_GHBG_1590_MONOMER

292. MNXR62022_i, EC 3.1.1.61
   methanol + peptidyl-glutamate ⇌ a protein-L-glutamate--O5-methyl-ester + H2O  (intracellular)
   Genes: MetaCyc_GHBG_1535_MONOMER

293. MNXR19339_i, EC 2.1.1.100
   S-adenosyl-L-homocysteine + a protein c-terminal s-farnesyl-l-cysteine methyl ester ⇌ S-adenosyl-L-methionine + a protein c-terminal S-farnesyl-L-cysteine  (intracellular)
   Genes: MetaCyc_GHBG_1096_MONOMER

294. MNXR49698_i, EC 2.1.1.-
   S-adenosyl-L-homocysteine + a methylated methyl acceptor ⇌ S-adenosyl-L-methionine + a demethylated methyl acceptor  (intracellular)

295. MNXR49917_i, EC 1.97.1.4
   S-adenosyl-L-methionine + a reduced flavodoxin + a [formate C acetyltransferase]-glycine ⇌ a [formate C acetyltransferase]-glycin -2-yl radical + a flavodoxin semiquinone + 5'-deoxyadenosine + L-methionine zwitterion  (intracellular)
   Genes: MetaCyc_GHBG_2458_MONOMER or MetaCyc_GHBG_2800_MONOMER

296. MNXR2930_i, EC 2.1.1.10
   H(+) + 2 L-methionine zwitterion ⇌ S-methyl-L-methionine zwitterion + homocysteine zwitterion  (intracellular)
   Genes: MetaCyc_GHBG_95_MONOMER

297. Cystathionine L-homocysteine-lyase (deaminating), EC 4.4.1.8
   H2O + cystathionine ⇌ homocysteine zwitterion + NH4(+) + pyruvate  (intracellular)
   Genes: Clos_1074
   KEGG R01285

298. MNXR37249_i, EC 3.5.4.8
   H2O + 4-aminoimidazole ⇌ 2 H(+) + NH4(+) + 4-imidazolone  (intracellular)

299. MNXR37275_i, EC 3.5.2.-
   H(+) + H2O + 4-imidazolone ⇌ N-formimidoylglycine zwitterion  (intracellular)

300. acetyl-phosphate ammonia:thioredoxin disulfide oxidoreductase(glycine-forming), EC 1.21.4.2
   H(+) + thioredoxin + glycine + phosphate ⇌ thioredoxin disulfide + NH4(+) + H2O + acetyl phosphate(2-)  (intracellular)
   Genes: MetaCyc_GHBG_981_MONOMER or MetaCyc_GHBG_982_MONOMER or MetaCyc_GHBG_984_MONOMER
   KEGG R07226

301. acetyl-phosphate methylamine:thioredoxin disulfide oxidoreductase(N-methylglycine-forming), EC 1.21.4.3
   H(+) + thioredoxin + sarcosine + phosphate ⇌ thioredoxin disulfide + H2O + methylammonium + acetyl phosphate(2-)  (intracellular)
   Genes: MetaCyc_GHBG_980_MONOMER or MetaCyc_GHBG_983_MONOMER
   KEGG R07227

302. O3-acetyl-L-serine:thiosulfate 2-amino-2-carboxyethyltransferase (reducing, L-cysteine-forming), EC 2.5.1.47, 2.5.1.49, 4.2.99.8
   H(+) + thioredoxin + trioxidosulfanidosulfate(1-) + O-acetyl-L-serine zwitterion ⇌ thioredoxin disulfide + acetate + L-cysteine zwitterion + HSO(3)(-)  (intracellular)
   Genes: Clos_0333 or Clos_0825 or Clos_1073
   KEGG R04859

303. O3-Acetyl-L-serine acetate-lyase (adding hydrogen sulfide), EC 2.5.1.47
   2 H(+) + acetate + L-selenocysteine zwitterion ⇌ H(+) + O-acetyl-L-serine zwitterion + hydrogen selenide  (intracellular)
   Genes: MetaCyc_GHBG_348_MONOMER
   KEGG R03601

304. MNXR21031_i
   (5-hydroxyindol-3-yl)acetaldehyde + L-cysteine zwitterion ⇌ 5-hydroxyindole thiazolidine carboxylate + H2O  (intracellular)

305. MNXR61474_i, EC 1.8.4.12
   thioredoxin + a protein-L-methionine-(R)-S-oxide ⇌ thioredoxin disulfide + H2O + L-methionine zwitterion  (intracellular)
   Genes: MetaCyc_GHBG_2005_MONOMER

306. MNXR61744_i, EC 3.4.11.18
   H2O + a protein with N-terminal methionine ⇌ L-methionine zwitterion + a peptide  (intracellular)
   Genes: MetaCyc_GHBG_532_MONOMER or MetaCyc_GHBG_2856_MONOMER

307. MNXR63596_i, EC 1.8.4.11
   thioredoxin + a protein-L-methionine-(S)-S-oxide ⇌ thioredoxin disulfide + H2O + L-methionine zwitterion  (intracellular)
   Genes: MetaCyc_GHBG_2005_MONOMER or MetaCyc_GHBG_2117_MONOMER

308. MNXR24120_i, EC 2.4.99.17
   2 H(+) + an epoxyqueuosine34 in tRNA + adenine + L-methionine zwitterion ⇌ a 7-aminomethyl-7-deazaguanosine34 in tRNA + S-adenosyl-L-methionine  (intracellular)
   Genes: MetaCyc_GHBG_1753_MONOMER

309. MNXR63854_i, EC 2.4.2.29
   7-ammoniomethyl-7-deazaguanine + a guanine34 in tRNA ⇌ a 7-aminomethyl-7-deazaguanosine34 in tRNA + guanine  (intracellular)
   Genes: MetaCyc_GHBG_1752_MONOMER

310. MNXR62085_i, EC 2.4.2.29
   H(+) + queuine + a guanine34 in tRNA ⇌ guanine + queuosine at position 34 of a tRNA  (intracellular)
   Genes: MetaCyc_GHBG_1752_MONOMER

311. MNXR49556_i
   an epoxyqueuosine34 in tRNA ⇌ queuosine at position 34 of a tRNA  (intracellular)
   Genes: MetaCyc_GHBG_931_MONOMER

312. MNXR24172_i, EC 3.2.2.1
   H2O + guanosine ⇌ aldehydo-D-ribose + guanine  (intracellular)

313. MNXR20082_i, EC 3.2.2.7
   H2O + adenosine ⇌ adenine + aldehydo-D-ribose  (intracellular)

314. MNXR5507_i, EC 3.2.2.-
   H2O + cytidine ⇌ aldehydo-D-ribose + cytosine  (intracellular)

315. MNXR6175_i, EC 3.2.2.3
   H2O + uridine ⇌ uracil + aldehydo-D-ribose  (intracellular)

316. MNXR24255_i
   beta-D-ribose ⇌ aldehydo-D-ribose  (intracellular)

317. MNXR24137_i, EC 3.2.2.27
   uracil + an AP(apurinic or apyrimidinic) site created by glycosylic bond cleavage ⇌ a DNA with uracil  (intracellular)
   Genes: MetaCyc_GHBG_668_MONOMER

318. MNXR21687_i, EC 2.4.2.1
   5'-deoxy-5'-fluoroadenosine + phosphate ⇌ 5-fluoro-5-deoxy-D-ribose-1-phosphate + adenine  (intracellular)
   Genes: MetaCyc_GHBG_1620_MONOMER

319. MNXR21667_i, EC 2.4.2.1
   5'-chloro-5'-deoxyadenosine + phosphate ⇌ 5-chloro-5-deoxyribose 1-phosphate + adenine  (intracellular)
   Genes: MetaCyc_GHBG_1620_MONOMER

320. 2'-Deoxyribonucleoside triphosphate:oxydized-thioredoxin 2'-oxidoreductase, EC 1.17.4.2
   thioredoxin + ribonucleoside triphosphate ⇌ thioredoxin disulfide + H2O + 2'-deoxyribonucleoside triphosphate  (intracellular)
   Genes: MetaCyc_GHBG_470_MONOMER or MetaCyc_GHBG_1170_MONOMER
   KEGG R04315

321. Deoxynucleoside triphosphate:DNA deoxynucleotidyltransferase, EC 2.7.7.31, 2.7.7.49, 2.7.7.7
   2'-deoxyribonucleoside triphosphate + DNA ⇌ diphosphate(3-) + DNA  (intracellular)
   Genes: MetaCyc_GHBG_1253_MONOMER or MetaCyc_GHBG_2_MONOMER or MetaCyc_GHBG_77_MONOMER or MetaCyc_GHBG_609_MONOMER or MetaCyc_GHBG_1234_MONOMER or MetaCyc_GHBG_1553_MONOMER or MetaCyc_GHBG_1708_MONOMER or MetaCyc_GHBG_2969_MONOMER or MetaCyc_GHBG_2043_MONOMER
   KEGG R00379

322. MNXR61646_i, EC 3.1.21.4, 3.1.21.5
   H2O + DNA ⇌ a double stranded DNA with 5'-terminal phosphate  (intracellular)
   Genes: MetaCyc_GHBG_1348_MONOMER or MetaCyc_GHBG_1914_MONOMER

323. MNXR61655_i, EC 3.1.26.4
   H2O + a RNA-DNA hybrid ⇌ DNA + a nucleoside monophosphate  (intracellular)
   Genes: MetaCyc_GHBG_1312_MONOMER or MetaCyc_GHBG_1500_MONOMER

324. MNXR36848_i, EC 3.1.13.1
   a nucleoside monophosphate ⇌ RNase II degradation substrate mRNA  (intracellular)
   Genes: MetaCyc_GHBG_1785_MONOMER or MetaCyc_GHBG_1001_MONOMER

325. MNXR37998_i, EC 3.1.13.1
   a tRNA precursor with a 5' extension and a long 3' trailer ⇌ a tRNA precursor with a 5' extension and a short 3' extension + a nucleoside monophosphate  (intracellular)
   Genes: MetaCyc_GHBG_1785_MONOMER or MetaCyc_GHBG_1001_MONOMER

326. MNXR37999_i, EC 2.7.7.56
   ribonucleoside diphosphate + a tRNA precursor with a 5' extension ⇌ a tRNA precursor with a 5' extension and a short 3' extension + phosphate  (intracellular)
   Genes: MetaCyc_GHBG_575_MONOMER

327. MNXR38001_i, EC 3.1.13.5
   a tRNA precursor with a 5' extension and a short 3' extension ⇌ a tRNA precursor with a 5' extension + a nucleoside monophosphate  (intracellular)

328. MNXR37944_i, EC 3.1.13.1
   a tRNA precursor with a 5' extension and a long 3' trailer ⇌ a tRNA precursor with a 5' extension + a nucleoside monophosphate  (intracellular)
   Genes: MetaCyc_GHBG_1001_MONOMER

329. MNXR24308_i, EC 3.1.26.5
   a tRNA precursor with a 5' extension ⇌ a single-stranded RNA + an uncharged tRNA  (intracellular)
   Genes: MetaCyc_GHBG_1785_MONOMER or MetaCyc_GHBG_2989_MONOMER

330. MNXR19663_i, EC 3.1.26.3
   RNase III mRNA processing substrate ⇌ RNase III processing product mRNA + 2 a single-stranded RNA  (intracellular)
   Genes: MetaCyc_GHBG_488_MONOMER or MetaCyc_GHBG_1785_MONOMER or MetaCyc_GHBG_1488_MONOMER

331. MNXR19665_i, EC 3.1.26.5
   a tRNA precursor with a 5' extension and a short 3' extension ⇌ a single-stranded RNA + a tRNA precursor with a short 3' extension  (intracellular)
   Genes: MetaCyc_GHBG_1785_MONOMER or MetaCyc_GHBG_2989_MONOMER

332. MNXR24321_i, EC 3.1.26.12
   RNase E mRNA processing substrate ⇌ RNase E processing product mRNA + a single-stranded RNA  (intracellular)
   Genes: MetaCyc_GHBG_1785_MONOMER

333. MNXR19661_i, EC 3.1.26.12
   RNase E degradation substrate mRNA ⇌ a single-stranded RNA  (intracellular)
   Genes: MetaCyc_GHBG_1785_MONOMER

334. MNXR24322_i, EC 3.1.26.12
   5S rRNA + 2 a single-stranded RNA ⇌ 9S rRNA  (intracellular)
   Genes: MetaCyc_GHBG_1785_MONOMER

335. MNXR24323_i, EC 3.1.26.12
   RNase G degradation substrate mRNA ⇌ 2 a single-stranded RNA  (intracellular)
   Genes: MetaCyc_GHBG_1785_MONOMER

336. MNXR38000_i, EC 2.7.7.56
   ribonucleoside diphosphate + an uncharged tRNA ⇌ a tRNA precursor with a short 3' extension + phosphate  (intracellular)
   Genes: MetaCyc_GHBG_575_MONOMER

337. MNXR38002_i, EC 3.1.13.5
   a tRNA precursor with a short 3' extension ⇌ an uncharged tRNA + a nucleoside monophosphate  (intracellular)

338. MNXR38004_i, EC 3.1.13.1
   a nucleoside monophosphate ⇌ mutated tRNA  (intracellular)
   Genes: MetaCyc_GHBG_1001_MONOMER

339. MNXR36946_i, EC 3.6.1.19
   H2O + ribonucleoside triphosphate ⇌ H(+) + diphosphate(3-) + a nucleoside monophosphate  (intracellular)
   Genes: MetaCyc_GHBG_576_MONOMER or MetaCyc_GHBG_2751_MONOMER

340. MNXR61637_i, EC 3.1.11.6
   H2O + single-stranded DNA ⇌ a single-stranded oligodeoxyribonucleotide + a nucleoside monophosphate  (intracellular)
   Genes: MetaCyc_GHBG_1640_MONOMER or MetaCyc_GHBG_1641_MONOMER

341. MNXR63932_i, EC 2.7.7.41
   H(+) + a 1,2-diacylglycerol-3-phosphate + CTP(3-) ⇌ diphosphate(3-) + a CDP-2,3,4-saturated-diacylglycerol  (intracellular)
   Genes: MetaCyc_GHBG_1548_MONOMER

342. GTP:GTP guanylyltransferase, EC 2.7.7.65
   2 diphosphate(3-) + c-di-GMP(2-) ⇌ 2 GTP  (intracellular)
   Genes: MetaCyc_GHBG_425_MONOMER or MetaCyc_GHBG_642_MONOMER or MetaCyc_GHBG_1024_MONOMER or MetaCyc_GHBG_1205_MONOMER or MetaCyc_GHBG_1213_MONOMER or MetaCyc_GHBG_2007_MONOMER or MetaCyc_GHBG_2260_MONOMER or MetaCyc_GHBG_2648_MONOMER or MetaCyc_GHBG_2901_MONOMER
   KEGG R08057

343. ATP:streptomycin 3''-adenylyltransferase, EC 2.7.7.47
   diphosphate(3-) + 3''-adenylylstreptomycin(2+) ⇌ streptomycin(3+) + ATP  (intracellular)
   Genes: MetaCyc_GHBG_2559_MONOMER
   KEGG R02226

344. MNXR63860_i, EC 2.7.7.77
   H(+) + MoO2-molybdopterin cofactor + GTP ⇌ diphosphate(3-) + Mo(VI)-molybdopterin guanine dinucleotide  (intracellular)
   Genes: MetaCyc_GHBG_226_MONOMER or MetaCyc_GHBG_1130_MONOMER or MetaCyc_GHBG_2174_MONOMER

345. MNXR14612_i, EC 2.7.7.48, 2.7.7.6
   diphosphate(3-) + RNA ⇌ RNA + ribonucleoside triphosphate  (intracellular)
   Genes: MetaCyc_GHBG_502_MONOMER or MetaCyc_GHBG_503_MONOMER or MetaCyc_GHBG_539_MONOMER

346. MNXR17217_i, EC 2.7.7.56, 2.7.7.8
   RNA + ribonucleoside diphosphate ⇌ RNA + phosphate  (intracellular)
   Genes: MetaCyc_GHBG_575_MONOMER or MetaCyc_GHBG_1564_MONOMER

347. MNXR61660_i, EC 3.1.27.1, 3.1.27.5
   RNA + H2O ⇌ a 3' phosphooligonucleotide + nucleoside 3'-phosphate  (intracellular)
   Genes: MetaCyc_GHBG_1785_MONOMER

348. MNXR62120_i
   H2O + 2'-deoxyribonucleoside triphosphate + an oxidized flavodoxin ⇌ a reduced flavodoxin + ribonucleoside triphosphate  (intracellular)
   Genes: MetaCyc_GHBG_2125_MONOMER

349. MNXR24366_i
   H2O + dGTP(3-) + an oxidized flavodoxin ⇌ a reduced flavodoxin + GTP  (intracellular)

350. MNXR24363_i
   H2O + dCTP(3-) + an oxidized flavodoxin ⇌ a reduced flavodoxin + CTP(3-)  (intracellular)

351. MNXR24364_i
   H2O + an oxidized flavodoxin + dUTP(3-) ⇌ UTP (3-) + a reduced flavodoxin  (intracellular)

352. MNXR24365_i
   H2O + dATP + an oxidized flavodoxin ⇌ ATP + a reduced flavodoxin  (intracellular)

353. MNXR24844_i, EC 2.7.7.72
   ATP + a tRNA precursor + 2 CTP(3-) ⇌ 3 diphosphate(3-) + a tRNA containing a 3' CCA end  (intracellular)
   Genes: MetaCyc_GHBG_412_MONOMER

354. MNXR20434_i, EC 2.7.7.42
   ATP + a glutamine synthase ⇌ diphosphate(3-) + adenylyl-glutamine synthase  (intracellular)
   Genes: MetaCyc_GHBG_359_MONOMER or MetaCyc_GHBG_796_MONOMER

355. MNXR62071_i, EC 2.7.7.19
   ATP + messenger RNA ⇌ diphosphate(3-) + messenger RNA  (intracellular)
   Genes: MetaCyc_GHBG_2428_MONOMER

356. MNXR63935_i, EC 2.5.1.75
   Dimethylallyl diphosphate + polynucleotide ⇌ diphosphate(3-) + a tRNA containing N6-dimethylallyladenosine  (intracellular)
   Genes: MetaCyc_GHBG_1582_MONOMER

357. MNXR62383_i, EC 2.5.1.-
   Geranylgeranyl diphosphate + 3 Isopentenyl diphosphate ⇌ 3 diphosphate(3-) + all-trans-Heptaprenyl diphosphate  (intracellular)
   Genes: MetaCyc_GHBG_1800_MONOMER

358. MNXR63196_i, EC 6.3.4.19
   2 H(+) + diphosphate(3-) + AMP + a [tRNAIle2]-2-lysidine34 ⇌ a [tRNAIle2]-cytidine34 + ATP + L-lysinium(1+)  (intracellular)
   Genes: MetaCyc_GHBG_446_MONOMER

359. MNXR63945_i, EC 3.1.7.2
   H(+) + diphosphate(3-) + GTP ⇌ H(+) + guanosine 3'-diphosphate 5'-triphosphate + H2O  (intracellular)
   Genes: MetaCyc_GHBG_1744_MONOMER

360. diphosphate phosphohydrolase, EC 3.6.1.1
   H(+) + 2 phosphate ⇌ diphosphate(3-) + H2O  (intracellular)
   Genes: MetaCyc_GHBG_999_MONOMER or MetaCyc_GHBG_2017_MONOMER
   KEGG R00004

361. CTP:N-acylneuraminate cytidylyltransferase, EC 2.7.7.43
   diphosphate(3-) + CMP-N-acyl-beta-neuraminate ⇌ N-acylneuraminate + CTP(3-)  (intracellular)
   Genes: MetaCyc_GHBG_2626_MONOMER
   KEGG R02599

362. MNXR20176_i, EC 6.3.4.15
   a biotinylated [BCCP monomer] + diphosphate(3-) + AMP ⇌ a [biotin-carboxyl-carrier protein monomer] + ATP + biotin  (intracellular)
   Genes: MetaCyc_GHBG_459_MONOMER

363. MNXR21397_i, EC 6.3.1.-
   H(+) + diphosphate(3-) + N-acetylmuramoyl-L-alanyl-D-isoglutaminyl-N-(β-D-asparaginyl)-L-lysyl-D-alanyl-D-alanine-diphosphoundecaprenyl-N-acetylglucosamine + AMP ⇌ N-acetylmuramoyl-L-alanyl-D-isoglutaminyl-N-(β-D-asparatyl)-L-lysyl-D-alanyl-D-alanine-diphosphoundecaprenyl-N-acetylglucosamine + NH4(+) + ATP  (intracellular)
   Genes: MetaCyc_GHBG_2565_MONOMER

364. MNXR61471_i, EC 1.7.2.2
   7 H(+) + nitrite + 6 a reduced c-type cytochrome ⇌ NH4(+) + 2 H2O + 6 ferricytochrome c  (intracellular)
   Genes: MetaCyc_GHBG_2424_MONOMER

365. MNXR61920_i, EC 1.1.2.4
   2 H(+) + 2 a reduced c-type cytochrome + pyruvate ⇌ 2 ferricytochrome c + (R)-lactate  (intracellular)
   Genes: MetaCyc_GHBG_2825_MONOMER

366. MNXR24220_i, EC 1.7.2.2
   7 H(+) + nitrite + 6 a reduced cytochrome c552 ⇌ 6 an oxidized cytochrome c552 + NH4(+) + 2 H2O  (intracellular)

367. MNXR63351_i
   2 H(+) + H2O + dioxygen + 4-Imidazolone-5-propanoate ⇌ NH4(+) + formate + 4-oxoglutaramate  (intracellular)

368. Formyl-L-methionyl peptide amidohydrolase, EC 3.5.1.88
   H2O + formyl-L-methionyl peptide ⇌ H(+) + formate + methionyl peptide  (intracellular)
   Genes: MetaCyc_GHBG_1457_MONOMER or MetaCyc_GHBG_2409_MONOMER
   KEGG R05635

369. MNXR21402_i
   N-acetylmuramoyl-L-alanyl-D-isoglutaminyl-N-(β-D-asparatyl)-L-lysyl-D-alanine-diphosphoundecaprenyl-N-acetylglucosamine + NH4(+) ⇌ N-acetylmuramoyl-L-alanyl-D-isoglutaminyl-N-(β-D-asparaginyl)-L-lysyl-D-alanine-diphosphoundecaprenyl-N-acetylglucosamine + H2O  (intracellular)

370. MNXR62355_i, EC 2.4.1.129
   H(+) + a peptidoglycan dimer (tetrapeptide) + Undecaprenyl diphosphate ⇌ 2 N-acetylmuramoyl-L-alanyl-D-isoglutaminyl-N-(β-D-asparaginyl)-L-lysyl-D-alanine-diphosphoundecaprenyl-N-acetylglucosamine  (intracellular)
   Genes: MetaCyc_GHBG_1403_MONOMER or MetaCyc_GHBG_1684_MONOMER or MetaCyc_GHBG_2689_MONOMER

371. MNXR37222_i, EC 2.5.1.61
   4 H(+) + H2O + 4 porphobilinogen(1-) ⇌ 4 H(+) + 4 NH4(+) + hydroxymethylbilane  (intracellular)
   Genes: MetaCyc_GHBG_1357_MONOMER

372. MNXR24226_i
   H(+) + NH4(+) ⇌ NH4(+)  (intracellular)

373. MNXR21404_i
   H(+) + N-acetylmuramoyl-L-alanyl-D-glutamyl-L-lysyl-D-alanine-diphosphoundecaprenyl-N-acetylglucosamine + NH4(+) ⇌ H(+) + N-acetylmuramoyl-L-alanyl-D-isoglutaminyl-L-lysyl-D-alanyl-diphosphoundecaprenyl-N-acetylglucosamine + H2O  (intracellular)

374. MNXR21403_i, EC 6.3.1.12
   H(+) + N-acetylmuramoyl-L-alanyl-D-isoglutaminyl-N-(β-D-asparatyl)-L-lysyl-D-alanine-diphosphoundecaprenyl-N-acetylglucosamine + ADP + phosphate ⇌ N-acetylmuramoyl-L-alanyl-D-isoglutaminyl-L-lysyl-D-alanyl-diphosphoundecaprenyl-N-acetylglucosamine + ATP + D-aspartate(1-)  (intracellular)

375. MNXR62931_i, EC 1.4.3.19
   H(+) + 2-iminoacetate + H2O ⇌ NH4(+) + glyoxylate  (intracellular)

376. MNXR24313_i, EC 3.1.26.12
   a polycistronic tRNA precursor ⇌ a tRNA precursor with a 5' extension and a short 3' extension + a polycistronic tRNA precursor  (intracellular)
   Genes: MetaCyc_GHBG_1785_MONOMER

377. MNXR24306_i, EC 3.1.26.12
   a polycistronic tRNA precursor ⇌ a polycistronic tRNA precursor + a tRNA precursor with a 5' extension and a long 3' trailer  (intracellular)
   Genes: MetaCyc_GHBG_1785_MONOMER

378. MNXR61738_i, EC 3.2.2.21
   DNA + an alkylated nucleobase ⇌ an alkylated DNA + H2O  (intracellular)
   Genes: MetaCyc_GHBG_1184_MONOMER

379. MNXR64198_i
   thioredoxin ⇌ thioredoxin disulfide + 2 e(-)  (intracellular)

380. MNXR61742_i, EC 3.4.11.15, 3.4.11.20, 3.4.11.21, 3.4.11.3, 3.4.11.6, 3.4.18.1, 3.4.21.-, 3.4.21.1, 3.4.21.10, 3.4.21.100, 3.4.21.102, 3.4.21.103, 3.4.21.106, 3.4.21.107, 3.4.21.108, 3.4.21.109, 3.4.21.112, 3.4.21.117, 3.4.21.118, 3.4.21.12, 3.4.21.19, 3.4.21.2, 3.4.21.20, 3.4.21.25, 3.4.21.26, 3.4.21.3, 3.4.21.34, 3.4.21.35, 3.4.21.36, 3.4.21.37, 3.4.21.39, 3.4.21.4, 3.4.21.48, 3.4.21.49, 3.4.21.50, 3.4.21.53, 3.4.21.57, 3.4.21.59, 3.4.21.61, 3.4.21.62, 3.4.21.63, 3.4.21.64, 3.4.21.65, 3.4.21.66, 3.4.21.67, 3.4.21.70, 3.4.21.71, 3.4.21.76, 3.4.21.78, 3.4.21.79, 3.4.21.80, 3.4.21.81, 3.4.21.82, 3.4.21.90, 3.4.21.91, 3.4.21.92, 3.4.21.93, 3.4.21.94, 3.4.21.96, 3.4.21.97, 3.4.21.99, 3.4.22.1, 3.4.22.10, 3.4.22.15, 3.4.22.16, 3.4.22.2, 3.4.22.25, 3.4.22.27, 3.4.22.3, 3.4.22.30, 3.4.22.31, 3.4.22.32, 3.4.22.33, 3.4.22.34, 3.4.22.35, 3.4.22.37, 3.4.22.38, 3.4.22.39, 3.4.22.41, 3.4.22.42, 3.4.22.43, 3.4.22.44, 3.4.22.46, 3.4.22.47, 3.4.22.48, 3.4.22.50, 3.4.22.51, 3.4.22.52, 3.4.22.6, 3.4.22.67, 3.4.22.7, 3.4.22.8, 3.4.23.1, 3.4.23.12, 3.4.23.16, 3.4.23.18, 3.4.23.19, 3.4.23.2, 3.4.23.20, 3.4.23.21, 3.4.23.22, 3.4.23.23, 3.4.23.24, 3.4.23.25, 3.4.23.26, 3.4.23.28, 3.4.23.29, 3.4.23.3, 3.4.23.30, 3.4.23.31, 3.4.23.32, 3.4.23.34, 3.4.23.40, 3.4.23.41, 3.4.23.42, 3.4.23.44, 3.4.23.47, 3.4.23.49, 3.4.23.5, 3.4.24.1, 3.4.24.11, 3.4.24.12, 3.4.24.15, 3.4.24.17, 3.4.24.18, 3.4.24.20, 3.4.24.21, 3.4.24.22, 3.4.24.23, 3.4.24.24, 3.4.24.25, 3.4.24.26, 3.4.24.27, 3.4.24.28, 3.4.24.29, 3.4.24.30, 3.4.24.31, 3.4.24.33, 3.4.24.34, 3.4.24.35, 3.4.24.36, 3.4.24.37, 3.4.24.38, 3.4.24.39, 3.4.24.40, 3.4.24.41, 3.4.24.42, 3.4.24.43, 3.4.24.44, 3.4.24.45, 3.4.24.46, 3.4.24.47, 3.4.24.48, 3.4.24.49, 3.4.24.50, 3.4.24.51, 3.4.24.52, 3.4.24.53, 3.4.24.54, 3.4.24.6, 3.4.24.60, 3.4.24.61, 3.4.24.62, 3.4.24.63, 3.4.24.65, 3.4.24.66, 3.4.24.67, 3.4.24.69, 3.4.24.72, 3.4.24.73, 3.4.24.74, 3.4.24.78, 3.4.24.81, 3.4.24.83, 3.4.24.85, 3.4.25.1, 5.3.4.1
   protein polypeptide chain ⇌ a peptide  (intracellular)
   Genes: MetaCyc_GHBG_2232_MONOMER or MetaCyc_GHBG_1255_MONOMER or MetaCyc_GHBG_2320_MONOMER or MetaCyc_GHBG_2235_MONOMER

381. MNXR61741_i, EC 3.4.11.-, 3.4.11.13, 3.4.11.22, 3.4.11.23
   H2O + protein polypeptide chain ⇌ an L-amino acid + a peptide  (intracellular)
   Genes: MetaCyc_GHBG_1734_MONOMER

382. MNXR61746_i, EC 3.4.11.4
   H2O + tripeptide ⇌ an L-amino acid + dipeptide  (intracellular)
   Genes: MetaCyc_GHBG_314_MONOMER

383. MNXR61739_i, EC 3.4.11.1, 3.4.11.14, 3.4.11.16, 3.4.11.9, 3.4.16.5, 3.4.17.1, 3.4.17.18, 3.4.17.19
   H2O + a peptide ⇌ an L-amino acid + a peptide  (intracellular)
   Genes: MetaCyc_GHBG_1734_MONOMER or MetaCyc_GHBG_293_MONOMER

384. MNXR61806_i, EC 3.4.24.32, 3.5.1.28
   H2O + peptidoglycan ⇌ N-acetylmuramate + a peptide  (intracellular)
   Genes: MetaCyc_GHBG_175_MONOMER or MetaCyc_GHBG_548_MONOMER

385. MNXR61809_i, EC 3.4.24.57
   H2O + a O-sialoglycoprotein ⇌ a peptide  (intracellular)
   Genes: MetaCyc_GHBG_1642_MONOMER or MetaCyc_GHBG_2580_MONOMER

386. MNXR61786_i, EC 3.4.21.89
   H2O + a peptide with a leader sequence ⇌ a leader sequence + a peptide  (intracellular)
   Genes: MetaCyc_GHBG_145_MONOMER or MetaCyc_GHBG_930_MONOMER or MetaCyc_GHBG_2072_MONOMER

387. MNXR61767_i, EC 3.4.19.3, 3.4.19.6
   H2O + a 5-oxoprolyl-peptide ⇌ a peptide + 5-oxo-L-prolinate  (intracellular)
   Genes: MetaCyc_GHBG_2420_MONOMER

388. MNXR22557_i
   pyruvate + hydroxylamine ⇌ H2O + pyruvate oxime  (intracellular)

389. MNXR62049_i, EC 1.9.6.1
   nitrite + ferricytochrome ⇌ nitrate + ferrocytochrome  (intracellular)

390. MNXR22215_i
   2 Fe(2+) + 2 dioxygen ⇌ 2 Fe(3+) + 2 superoxide  (intracellular)

391. MNXR62621_i
   H(+) + Fe(2+) + hydrogen peroxide ⇌ Fe(3+) + H2O + hydroxyl  (intracellular)

392. MNXR62372_i
   H(+) + 8-oxo-dGTP ⇌ dGTP(3-) + hydroxyl  (intracellular)

393. MNXR62371_i
   H(+) + 8-oxo-GTP ⇌ GTP + hydroxyl  (intracellular)

394. MNXR61508_i, EC 2.3.1.41
   CO(2) + a 3-oxoacyl-[acp] + holo-[acyl-carrier protein] ⇌ a malonyl-[acp] + acyl-[acyl-carrier protein]  (intracellular)
   Genes: MetaCyc_GHBG_1487_MONOMER or MetaCyc_GHBG_1482_MONOMER

395. MNXR47463_i, EC 2.3.1.41
   CO(2) + an acetoacetyl-[acp] + holo-[acyl-carrier protein] ⇌ acetyl-[acyl-carrier protein] + a malonyl-[acp]  (intracellular)
   Genes: MetaCyc_GHBG_1487_MONOMER

396. MNXR37883_i, EC 2.3.1.41
   CO(2) + a 3-oxo-dodecanoyl-[acp] + holo-[acyl-carrier protein] ⇌ a decanoyl-[acp] + a malonyl-[acp]  (intracellular)
   Genes: MetaCyc_GHBG_1487_MONOMER

397. MNXR63795_i, EC 2.3.1.41
   H(+) + a decanoyl-[acp] + malonyl-CoA ⇌ CoA + CO(2) + a 3-oxo-dodecanoyl-[acp]  (intracellular)
   Genes: MetaCyc_GHBG_1487_MONOMER or MetaCyc_GHBG_1482_MONOMER

398. MNXR63792_i, EC 2.3.1.41
   H(+) + a butyryl-[acp] + malonyl-CoA ⇌ CoA + CO(2) + a 3-oxo-hexanoyl-[acp]  (intracellular)
   Genes: MetaCyc_GHBG_1487_MONOMER or MetaCyc_GHBG_1482_MONOMER

399. MNXR37880_i, EC 2.3.1.41
   CO(2) + a 3-oxo-hexanoyl-[acp] + holo-[acyl-carrier protein] ⇌ a butyryl-[acp] + a malonyl-[acp]  (intracellular)
   Genes: MetaCyc_GHBG_1487_MONOMER

400. MNXR23948_i, EC 1.3.1.9
   H(+) + NADH(2-) + a crotonyl-[acp] ⇌ a butyryl-[acp] + NAD(+)  (intracellular)

401. MNXR23951_i, EC 1.3.1.9
   H(+) + NADH(2-) + a trans-Δ2-decenoyl-[acp] ⇌ a decanoyl-[acp] + NAD(+)  (intracellular)

402. MNXR22908_i, EC 1.1.1.1
   H(+) + NADH(2-) + 2-methylbutanal ⇌ 2-methylbutan-1-ol + NAD(+)  (intracellular)
   Genes: MetaCyc_GHBG_432_MONOMER

403. MNXR23949_i, EC 1.3.1.9
   H(+) + NADH(2-) + a trans hex-2-enoyl-[acp] ⇌ a hexanoyl-[acp] + NAD(+)  (intracellular)

404. MNXR21100_i, EC 1.1.1.1
   H(+) + NADH(2-) + 3-methoxy-4-hydroxyphenylglycolaldehyde ⇌ 3-methoxy-4-hydroxyphenylglycol + NAD(+)  (intracellular)
   Genes: MetaCyc_GHBG_432_MONOMER